One subsystem of Model Exported from COBRA Toolbox (CarolinSchulte/bacteroid-metabolism), a genome-scale metabolic model of an organism or community that the file does not name: 44 reactions and 51 genes.

- NAD + L-Malate → NADH + CO2 + Pyruvate in the cytosol_0. NAD-dependent malic enzyme (dme) (EC 1.1.1.39), encoded by RL_RS13790. Dme detected in bacteroid proteome
- Pyruvate + TPP + H+ → CO2 + 2-Hydroxyethyl-ThPP in the cytosol_0. pyruvate dehydrogenase complex E1 - thiamine diphosphate acetaldehyde transferase (EC 2.2.1.6), encoded by RL_RS11605 and RL_RS11610. PdhA and PdhB detected in bacteroid proteome; insertions in both genes cause growth defects on minimal media according to Wheatley et al. 2017
- Lipoamide + 2-Hydroxyethyl-ThPP ⇌ TPP + S-Acetyldihydrolipoamide in the cytosol_0. pyruvate dehydrogenase complex E1 - pyruvate dehydrogenase (EC 1.2.4.1), encoded by RL_RS11605 and RL_RS11610. PdhA and PdhB detected in bacteroid proteome; insertions in both genes cause growth defects on minimal media according to Wheatley et al. 2017
- 2-Oxoglutarate + TPP + H+ → CO2 + 3-Carboxy-1-hydroxypropyl-ThPP in the cytosol_0. 2-oxoglutarate dehydrogenase E1 component - reaction 1 (EC 1.2.4.2), encoded by RL_RS22870. SucA detected in bacteroid proteome; insertions cause growth defects on minimal media according to Wheatley et al. 2017
- Lipoamide + 3-Carboxy-1-hydroxypropyl-ThPP → TPP + S-Succinyldihydrolipoamide in the cytosol_0. 2-oxoglutarate dehydrogenase E1 component - reaction 2 (EC 1.2.4.2), encoded by RL_RS22870. SucA 2-fold increased in abundance in bacteroid proteome; insertions cause growth defects on minimal media according to Wheatley et al. 2017
- Succinyl-CoA + Dihydrolipoamide ⇌ CoA + S-Succinyldihydrolipoamide in the cytosol_0. 2-oxoglutarate dehydrogenase E2 component (EC 2.3.1.61), encoded by RL_RS22860. SucB detected in bacteroid proteome, gene 4-fold up-regulated; insertions cause growth defects on minimal media according to Wheatley et al. 2017
- Acetyl-CoA + Dihydrolipoamide ⇌ CoA + S-Acetyldihydrolipoamide in the cytosol_0. pyruvate dehydrogenase complex E2 - dihydrolipoyl transacetylase (EC 2.3.1.12), encoded by RL_RS11615. PdhC detected in bacteroid proteome; insertions cause growth defects on minimal media according to Wheatley et al. 2017
- ATP + Pyruvate + H2CO3 → ADP + Phosphate + Oxaloacetate + H+ in the cytosol_0. pyruvate carboxylase (EC 6.4.1.1), encoded by RL_RS23885. Protein detected in bacteroid proteome; insertions are detrimental to bacteroids according to Wheatley et al. 2020
- ATP + Oxaloacetate → ADP + CO2 + Phosphoenolpyruvate in the cytosol_0. phosphoenolpyruvate carboxykinase (EC 4.1.1.49), encoded by RL_RS00185. PckA detected in bacteroid proteome; insertions detrimental for bacteroids according to Wheatley et al. 2020
- ADP + Phosphoenolpyruvate + H+ → ATP + Pyruvate in the cytosol_0. pyruvate kinase (EC 2.7.1.40), encoded by RL_RS20955. PykA detected in bacteroid proteome; insertions cause growth defects on minimal media according to Wheatley et al. 2017; pyruvate kinase activity detected in R. leguminosarum MNF3841 according to McKay et al. 1988
- 2-Keto-3-deoxy-6-phosphogluconate ⇌ Pyruvate + Glyceraldehyde3-phosphate in the cytosol_0. 2-dehydro-3-deoxy-D-gluconate-6-phosphate D-glyceraldehyde-3-phosphate-lyase (EC 4.2.1.14), encoded by RL_RS21465. Eda detected in bacteroid proteome
- Glyceraldehyde3-phosphate ⇌ Glycerone-phosphate in the cytosol_0. triose phosphate isomerase (EC 5.3.1.1), encoded by RL_RS12945 or RL_RS33970. TpiA and TpiA2 detected in bacteroid proteome; insertions in tpiA2 cause growth defects on minimal media according to Wheatley et al. 2017
- D-fructose-1,6-bisphosphate ⇌ Glycerone-phosphate + Glyceraldehyde3-phosphate in the cytosol_0. fructose bisphosphate aldolase (EC 4.1.2.13), encoded by RL_RS20705 or RL_RS33070. Both proteins detected in bacteroid proteome; RL_RS33070 11-fold up-regulated in transcriptome
- NAD + Phosphate + Glyceraldehyde3-phosphate ⇌ NADH + H+ + 1,3-Bisphospho-D-glycerate in the cytosol_0. glyceraldehyde 3-phosphate dehydrogenase (EC 1.2.1.12), encoded by RL_RS20675. Gap detected in bacteroid proteome; insertions cause growth defects on minimal media according to Wheatley et al. 2017
- ATP + 3-Phosphoglycerate ⇌ ADP + 1,3-Bisphospho-D-glycerate in the cytosol_0. phosphoglycerate kinase (EC 2.7.2.3), encoded by RL_RS20700. Pgk detected in bacteroid proteome
- D-fructose-6-phosphate + Glyceraldehyde3-phosphate ⇌ D-Xylulose5-phosphate + D-Erythrose4-phosphate in the cytosol_0. transketolase - erythrulose-4-phosphate xylulose-5-phosphate (EC 2.2.1.1), encoded by RL_RS20670. CbbT detected in bacteroid proteome; insertions cause growth defects on minimal media according to Wheatley et al. 2017
- D-Ribulose5-phosphate ⇌ D-Xylulose5-phosphate in the cytosol_0. ribulose-5-phosphate epimerase (EC 5.1.3.1), encoded by RL_RS13395. Rpe detected in bacteroid proteome; insertions cause growth defects on minimal media according to Wheatley et al. 2017
- Glyceraldehyde3-phosphate + Sedoheptulose7-phosphate ⇌ ribose-5-phosphate + D-Xylulose5-phosphate in the cytosol_0. transketolase - ribose-5-phosphate xylulose-5-phosphate (EC 2.2.1.1), encoded by RL_RS20670. CbbT detected in bacteroid proteome; insertions cause growth defects on minimal media according to Wheatley et al. 2017; RL_RS29670 also annotated with this function, but apparently not essential
- ribose-5-phosphate ⇌ D-Ribulose5-phosphate in the cytosol_0. ribose-5-phosphate isomerase (EC 5.3.1.6), encoded by RL_RS13935 or RL_RS33975. RpiA and RpiB2 detected in bacteroid proteome; insertions cause growth defects on minimal media according to Wheatley et al. 2017
- Glyceraldehyde3-phosphate + Sedoheptulose7-phosphate ⇌ D-fructose-6-phosphate + D-Erythrose4-phosphate in the cytosol_0. transaldolase (EC 2.2.1.2), encoded by RL_RS21670. TalB detected in bacteroid proteome; transaldolase activity detected in bacteroids according to McKay et al. 1989
- PPi + D-fructose-6-phosphate ⇌ Phosphate + H+ + D-fructose-1,6-bisphosphate in the cytosol_0. Pyrophosphate:D-fructose-6-phosphate 1-phosphotransferase (EC 2.7.1.90), encoded by RL_RS17105. Pfp identified in bacteroid proteome
- beta-D-Glucose 6-phosphate ⇌ D-fructose-6-phosphate in the cytosol_0. glucose-6-phosphate isomerase - reaction 1 (EC 5.3.1.9), encoded by RL_RS02635. Pgi detected in bacteroid proteome; Insertions cause growth defects on minimal media according to Wheatley et al. 2017
- ATP + D-Fructose ⇌ ADP + H+ + D-fructose-6-phosphate in the cytosol_0. D-fructose 6-phosphotransferase (EC 2.7.1.1), encoded by RL_RS02625 and RL_RS25550. Frk detected in bacteroid proteome; insertions in both genes detrtimental to bacteroids according to Wheatley et al. 2020
- 2-Phospho-D-glycerate ⇌ H2O + Phosphoenolpyruvate in the cytosol_0. phosphopyruvate hydratase - enolase (EC 4.2.1.11), encoded by RL_RS11595. Eno detected in bacteroid proteome; insertions cause growth defects in minimal media according to Wheatley et al. 2017
- NAD + L-Malate ⇌ NADH + Oxaloacetate + H+ in the cytosol_0. NAD-dependent malate dehydrogenase (EC 1.1.1.37), encoded by RL_RS22890. Mdh detected in bacteroid proteome; insertions cause growth defects on minimal media according to Wheatley et al. 2017
- H2O + Acetyl-CoA + Oxaloacetate → CoA + H+ + Citrate in the cytosol_0. citrate synthase (EC 2.3.3.1), encoded by RL_RS11570. GltA detected in bacteroid proteome, gene up-regulated in bacteroids; insertions cause growth defects on minimal media according to Wheatley et al. 2017
- Citrate ⇌ Isocitrate in the cytosol_0. citrate hydroxymutase (EC 4.2.1.3), encoded by RL_RS23365. AcnA detected in bacteroid proteome; gene essential for growth on minimal media according to Wheatley et al. 2017
- NADP + Isocitrate ⇌ NADPH + H+ + Oxalosuccinate in the cytosol_0. isocitrate dehydrogenase- reaction 1 (EC 1.1.1.42), encoded by RL_RS13585. Icd detected in bacteroid proteome; insertions cause growth defects on complete media according to Wheatley et al. 2020
- H+ + Oxalosuccinate → CO2 + 2-Oxoglutarate in the cytosol_0. isocitrate dehydrogenase- reaction 2 (EC 1.1.1.42), encoded by RL_RS13585. Icd detected in bacteroid proteome; insertions cause growth defects on complete medium according to Wheatley et al. 2020
- NADP + L-Malate → NADPH + CO2 + Pyruvate in the cytosol_0. NADP-dependent malic enzyme (tme) (EC 1.1.1.40), encoded by RL_RS02125. Tme detected in bacteroid proteome
- ATP + CoA + Succinate ⇌ ADP + Phosphate + Succinyl-CoA in the cytosol_0. succinate-CoA synthetase (EC 6.2.1.5), encoded by RL_RS22875 and RL_RS22885. SucD and SucC detected in proteome; insertions in both genes cause growth defects on minimal media according to Wheatley et al. 2017
- FAD + Succinate ⇌ Fumarate + FADH2 in the cytosol_0. succinate dehydrogenase (EC 1.3.5.1), encoded by RL_RS22910 and RL_RS22920 and RL_RS22925 and RL_RS22915. SdhA and SdhB detected in bacteroid proteome; insertions in all genes cause growth defects on minimal media according to Wheatley et al. 2017
- L-Malate ⇌ H2O + Fumarate in the cytosol_0. fumarate hydratase (EC 4.2.1.2), encoded by RL_RS13950 or RL_RS13960. FumA and FumC detected in bacteroid proteome
- Glucose-1-phosphate ⇌ D-glucose-6-phosphate in the cytosol_0. glucose-1-phosphate phosphomutase (EC 5.4.2.2), encoded by RL_RS21240. Pgm detected in bacteroid proteome; insertions cause growth defects on minimal media according to Wheatley et al. 2017
- NADP + D-glucose-6-phosphate ⇌ NADPH + H+ + 6-phospho-D-glucono-1-5-lactone in the cytosol_0. glucose-6-phosphate 1-dehydrogenase (EC 1.1.1.49), encoded by RL_RS03945. Zwf1 detected in bacteroid proteome; insertions cause growth defects on minimal media according to Wheatley et al. 2017
- H2O + 6-phospho-D-glucono-1-5-lactone → H+ + 6-Phospho-D-gluconate in the cytosol_0. phosphogluconolactonase (EC 3.1.1.31), encoded by RL_RS03940. Pgl detected in bacteroid proteome; insertions cause growth defects on minimal media according to Wheatley et al. 2017
- NADP + 6-Phospho-D-gluconate → NADPH + CO2 + D-Ribulose5-phosphate in the cytosol_0. 6-Phospho-D-gluconate:NADP+ 2-oxidoreductase (decarboxylating) (EC 1.1.1.44), encoded by RL_RS14495 or RL_RS20625. Gnd and GntZ detected in bacteroid proteome
- 6-Phospho-D-gluconate → H2O + 2-Keto-3-deoxy-6-phosphogluconate in the cytosol_0. phosphogluconate dehydratase (EC 4.2.1.12), encoded by RL_RS03935. Edd detected in bacteroid proteome; insertions cause growth defects on minimal media according to Wheatley et al. 2017
- D-glucose-6-phosphate ⇌ beta-D-Glucose 6-phosphate in the cytosol_0. glucose-6-phosphate isomerase - reaction 2 (EC 5.1.3.15), encoded by RL_RS02635. Pgi detected in bacteroid proteome; insertions cause growth defects on minimal media according to Wheatley et al. 2017
- ATP + D-Glucose ⇌ ADP + H+ + D-glucose-6-phosphate in the cytosol_0. D-glucose 6-phosphotransferase (EC 2.7.1.1), encoded by RL_RS00960. Glk detected in bacteroid proteome
- 2-Phospho-D-glycerate ⇌ 3-Phosphoglycerate in the cytosol_0. phosphoglycerate mutase (EC 5.4.2.11), encoded by RL_RS00945. GpmA detected in bacteroid proteome; insertions cause growth defects on minimal media according to Wheatley et al. 2017
- NAD + Dihydrolipoamide ⇌ NADH + H+ + Lipoamide in the cytosol_0. pyruvate dehydrogenase complex E3 - dihydrolipoamide dehydrogenase (EC 1.8.1.4), encoded by RL_RS11630. LpdA1 detected in bacteroid proteome; insertions cause growth defects on minimal media according to Wheatley et al. 2017
- NAD + Dihydrolipoamide ⇌ NADH + H+ + Lipoamide in the cytosol_0. 2-oxoglutarate dehydrogenase E3 component (EC 1.8.1.4), encoded by RL_RS22840. LpdA2 detected in bacteroid proteome; insertions cause growth defects on minimal media according to Wheatley et al. 2017
- H2O + Sucrose → D-Glucose + D-Fructose in the cytosol_0. sucrose hydrolase (EC 3.2.1.48), encoded by RL_RS03920 or RL_RS35695. Both proteins detected in bacteroid proteome

Subsystem: Central carbon metabolism